Purine metabolism in Nesterenkonia sandarakina
Subsystem of 317018.4 (emmamglass/ProbioticsAndWomensHealth), a genome-scale metabolic model of Nesterenkonia sandarakina. It holds 88 reactions and 92 genes.
The model file names no subsystems; reactions are grouped by the subsystem or pathway that their identifiers have in BiGG, VMH, KEGG or MetaCyc, so a group may be only a fragment of its pathway.
Gene identifiers with a prefix, such as dfl:DFE_1957, appear to be sequence matches in KEGG and can belong to other species.

1. Adenylate Cyclase, Nucleus (rxn35429_c), EC 4.6.1.1
   ATP → PPi + H+ + cAMP  (cytosol)
   Genes: dfl:DFE_1957 or fri:FraEuI1c_6737 or lpn:lpg1490 or ter:Tery_3412 or atm:ANT_23640 or mjl:Mjls_1262 or cfus:CYFUS_005376 or lfs:HFV01_24045 or psni:NIBR502771_19145 or bof:FQV39_14950 or aba:Acid345_2395 or moc:BB934_28650

2. Adenosine 3',5'-Phosphate 5'-Nucleotidohydrolase, Nucleus (rxn35432_c), EC 3.1.4.17, 3.1.4.53
   H2O + cAMP → AMP + H+  (cytosol)
   Genes: ccoh:SAMEA4530647_0482

3. Guanylate Cyclase, Nucleus (rxn35443_c), EC 4.6.1.1, 4.6.1.2
   GTP → cGMP + PPi + H+  (cytosol)
   Genes: dfl:DFE_1957 or fri:FraEuI1c_6737 or lpn:lpg1490 or ter:Tery_3412 or atm:ANT_23640 or mjl:Mjls_1262 or cfus:CYFUS_005376 or lfs:HFV01_24045 or psni:NIBR502771_19145 or bof:FQV39_14950 or aba:Acid345_2395 or moc:BB934_28650

4. APS:ATP adenylyltransferase (rxn35431_c), EC 2.7.7.53
   APS + ATP → AppppA + Sulfate + H+  (cytosol)
   Genes: mmal:CKJ54_13250 or thm:CL1_0673 or psey:GU243_05435

5. P1,P4-Bis(5'-Adenosyl)-Tetraphosphate Adenylohydrolase (rxn00133_c), EC 3.6.1.17, 3.6.1.61
   H2O + AppppA ⇌ ATP + AMP + H+  (cytosol)
   Genes: rch:RUM_04020 or tth:TT_C1859

6. ADP:ATP adenylyltransferase (rxn35428_c), EC 2.7.7.53
   ATP + ADP → Phosphate + H+ + AppppA  (cytosol)
   Genes: mmal:CKJ54_13250 or thm:CL1_0673 or psey:GU243_05435

7. 1-(5'-Phosphoribosyl)-5-Amino-4-Imidazolecarboxamide:Pyrophosphate Phosphoribosyltransferase (rxn03039_c), EC 2.4.2.7
   5-Amino-4-imidazolecarboxyamide + PRPP → AICAR + PPi + H+  (cytosol)
   Genes: syf:Synpcc7942_2454 or msed:E3O41_01285

8. 6-N-(1,2-Dicarboxyethyl)Amp Amp-Lyase (rxn35698_c), EC 4.3.2.2
   SAICAR ⇌ Fumarate + AICAR  (cytosol)
   Genes: cig:E7741_01465

9. 6-N-(1,2-dicarboxyethyl)AMP AMP-lyase (rxn27708_c), EC 4.3.2.2
   Adenylosuccinate ⇌ AMP + Fumarate  (cytosol)
   Genes: cig:E7741_01465

10. 10-Formyltetrahydrofolate:5'-phosphoribosyl-5-amino-4- (rxn27692_c), EC 2.1.2.3
   10-Formyltetrahydrofolate + AICAR ⇌ FAICAR + Tetrahydrofolate  (cytosol)
   Genes: mlu:Mlut_04500

11. Phosphoribosylglycinamide Formyltransferase (rxn32750_c), EC 2.1.2.2
   10-Formyltetrahydrofolate + GAR ⇌ H+ + Tetrahydrofolate + N-Formyl-GAR  (cytosol)
   Genes: cig:E7741_11740 or spha:D3Y57_18380

12. Phosphoribosylformylglycinamidine Synthase (rxn32174_c), EC 6.3.5.3
   N-Formyl-GAR + H2O + ATP + L-Glutamine → ADP + Phosphate + L-Glutamate + H+ + 5'-Phosphoribosylformylglycinamidine  (cytosol)
   Genes: taci:TDSAC_1210 or tnr:Thena_1233

13. Phosphoribosylformylglycinamidine Cyclo-Ligase (rxn32851_c), EC 6.3.3.1
   5'-Phosphoribosylformylglycinamidine + ATP ⇌ ADP + Phosphate + H+ + AIR  (cytosol)
   Genes: cig:E7741_03160

14. 5-Amino-1-(5-Phospho-D-Ribosyl)Imidazole:Carbon-Dioxide Ligase (Adp-Forming) (rxn05114_c), EC 6.3.4.18
   AIR + ATP + H2CO3 → 5-phosphoribosyl-5-carboxyaminoimidazole + ADP + Phosphate + 2 H+  (cytosol)
   Genes: cig:E7741_11160

15. IMP 1,2-hydrolase (decyclizing) (rxn30710_c), EC 2.1.2.3, 3.5.4.10
   FAICAR → H2O + IMP  (cytosol)
   Genes: mlu:Mlut_04500

16. ADENYLOSUCCINATE-SYNTHASE-RXN (rxn27686_c), EC 6.3.4.4
   GTP + L-Aspartate + IMP → Adenylosuccinate + Phosphate + GDP + 2 H+  (cytosol)
   Genes: gcr:GcLGCM259_0202

17. IMP dehydrogenase (rxn27944_c), EC 1.1.1.205
   H2O + NAD + IMP ⇌ NADH + H+ + XMP  (cytosol)
   Genes: satk:SA2016_2795 or cig:E7741_09960 or aul:DCC27_000630

18. Xanthosine 5'-Phosphate Phosphohydrolase (rxn33762_c), EC 3.1.3.5
   H2O + XMP → Phosphate + Xanthosine  (cytosol)
   Genes: ido:I598_2022 or cbar:PATL70BA_2717 or vne:CFK40_00060 or bana:BARAN1_0251 or saal:L336_0365

19. RXN0-363 (rxn32246_c), EC 3.2.2.1, 3.2.2.8
   H2O + Xanthosine ⇌ D-Ribose + XAN  (cytosol)
   Genes: bly:A2T55_07455

20. Xanthine Dehydrogenase (rxn31779_c), EC 1.1.1.204, 1.17.1.4
   XAN + H2O + NAD ⇌ Urate + NADH + H+  (cytosol)
   Genes: bcl:ABC3744

21. URATE-OXIDASE-RXN (rxn35447_c), EC 1.7.3.3
   H2O + O2 + Urate → H2O2 + 5-Hydroxyisourate  (cytosol)
   Genes: brr:C1N80_00895

22. Hydroxyisourate Hydrolase (rxn35444_c), EC 3.5.2.17
   5-Hydroxyisourate + H2O ⇌ H+ + 5-Hydroxy-2-oxo-4-ureido-2,5-dihydro-1H-imidazole-5-carboxylate  (cytosol)
   Genes: mdx:BTO20_17350

23. Allantoin Synthetase (rxn35436_c), EC 4.1.1.-
   5-Hydroxy-2-oxo-4-ureido-2,5-dihydro-1H-imidazole-5-carboxylate + H+ → Allantoin + CO2  (cytosol)
   Genes: brr:C1N80_00925

24. Hypoxanthine:Nad+ Oxidoreductase (rxn32917_c), EC 1.17.1.4
   HYXN + H2O + NAD ⇌ NADH + H+ + XAN  (cytosol)
   Genes: bcl:ABC3744

25. Xanthosine:Orthophosphate Ribosyltransferase (rxn33382_c), EC 2.4.2.-, 2.4.2.1
   XAN + Ribose 1-phosphate → Xanthosine + Phosphate  (cytosol)
   Genes: krs:EQG70_12335

26. Xmp:Pyrophosphate Phosphoribosyltransferase (rxn33365_c), EC 2.4.2.22, 2.4.2.8
   PRPP + XAN → PPi + H+ + XMP  (cytosol)
   Genes: gcr:GcLGCM259_0083

27. Gmp Synthetase (rxn27919_c), EC 6.3.4.1, 6.3.5.2
   ATP + NH3 + XMP → PPi + AMP + 3 H+ + GMP  (cytosol)
   Genes: arz:AUT26_14050

28. Guanylate Kinase (rxn32176_c), EC 2.7.4.8
   ATP + H+ + GMP ⇌ ADP + GDP  (cytosol)
   Genes: aac:Aaci_0066 or plak:A1s21155_03550 or ari:UM93_04745

29. 5'-AMP nucleotidase (rxn30908_c), EC 3.1.3.5
   H2O + GMP ⇌ Phosphate + Guanosine  (cytosol)
   Genes: ido:I598_2022 or cbar:PATL70BA_2717 or vne:CFK40_00060 or bana:BARAN1_0251 or saal:L336_0365

30. Guanosine ribohydrolase (rxn15229_c), EC 3.2.2.1
   H2O + Guanosine ⇌ Guanine + beta-D-Ribofuranose  (cytosol)
   Genes: bly:A2T55_07455

31. Diphosphate 5-Phospho-Alpha-D-Ribosyltransferase (rxn32386_c), EC 2.4.2.22, 2.4.2.7, 2.4.2.8
   Guanine + PRPP → GMP + PPi + H+  (cytosol)
   Genes: syf:Synpcc7942_2454 or gcr:GcLGCM259_0083 or msed:E3O41_01285

32. Deoxyguanosine:orthophosphate ribosyltransferase (rxn01446_c), EC 2.4.2.1, 2.4.2.4
   deoxyribose-1-phosphate + Guanine → Deoxyguanosine + Phosphate  (cytosol)
   Genes: krs:EQG70_12335

33. dGTP triphosphohydrolase (rxn01352_c), EC 3.1.5.1
   H2O + dGTP ⇌ Deoxyguanosine + H+ + Triphosphate  (cytosol)
   Genes: mlu:Mlut_06250

34. Purine Nucleoside Phosphorylase (rxn30189_c), EC 2.4.2.1, 2.4.2.15
   Guanine + Ribose 1-phosphate → Guanosine + Phosphate  (cytosol)
   Genes: krs:EQG70_12335

35. Inosinase (rxn37600_c), EC 3.2.2.1, 3.2.2.2
   H2O + Inosine ⇌ HYXN + beta-D-Ribofuranose  (cytosol)
   Genes: bly:A2T55_07455

36. Inosine:Phosphate Alpha-D-Ribosyltransferase (rxn01358_c), EC 2.4.2.1, 2.4.2.15
   HYXN + Ribose 1-phosphate → Inosine + Phosphate  (cytosol)
   Genes: krs:EQG70_12335

37. 5'-AMP nucleotidase (rxn30907_c), EC 3.1.3.5, 3.1.3.99
   H2O + IMP ⇌ Phosphate + Inosine  (cytosol)
   Genes: ido:I598_2022 or cbar:PATL70BA_2717 or vne:CFK40_00060 or bana:BARAN1_0251 or saal:L336_0365

38. Adenosine Deaminase (rxn31942_c), EC 3.5.4.4
   H2O + H+ + Adenosine ⇌ NH3 + Inosine  (cytosol)
   Genes: satk:SA2016_1393

39. Deoxyinosine:orthophosphate ribosyltransferase (rxn01985_c), EC 2.4.2.1, 2.4.2.4
   HYXN + deoxyribose-1-phosphate → Deoxyinosine + Phosphate  (cytosol)
   Genes: krs:EQG70_12335

40. Deoxyadenosine Aminohydrolase (rxn32204_c), EC 3.5.4.4
   H2O + H+ + Deoxyadenosine ⇌ NH3 + Deoxyinosine  (cytosol)
   Genes: satk:SA2016_1393

41. Hypoxanthine Phosphoribosyltransferase (rxn32969_c), EC 2.4.2.8
   PRPP + HYXN → PPi + H+ + IMP  (cytosol)
   Genes: gcr:GcLGCM259_0083

42. N-Ribosyladenine Ribohydrolase (rxn37586_c), EC 3.2.2.1, 3.2.2.7
   H2O + Adenosine ⇌ Adenine + beta-D-Ribofuranose  (cytosol)
   Genes: bly:A2T55_07455

43. ADENPRIBOSYLTRAN-RXN (rxn38024_c), EC 2.4.2.7, 2.4.2.8
   Adenine + PRPP → PPi + AMP + H+  (cytosol)
   Genes: syf:Synpcc7942_2454 or gcr:GcLGCM259_0083 or msed:E3O41_01285

44. Purine Nucleoside Phosphorylase (rxn30188_c), EC 2.4.2.1
   Adenosine + Phosphate ⇌ Adenine + Ribose 1-phosphate  (cytosol)
   Genes: krs:EQG70_12335

45. Deoxyadenosine:orthophosphate ribosyltransferase (rxn01859_c), EC 2.4.2.1
   Adenine + deoxyribose-1-phosphate → Deoxyadenosine + Phosphate  (cytosol)
   Genes: krs:EQG70_12335

46. GMP synthase (rxn38134_c), EC 6.3.5.2
   H2O + ATP + L-Glutamine + XMP → PPi + AMP + L-Glutamate + 3 H+ + GMP  (cytosol)
   Genes: arz:AUT26_14050

47. 3.6.4.9-RXN (rxn38233_c), EC 3.6.1.15, 3.6.1.3, 3.6.1.5
   H2O + ATP → ADP + Phosphate + H+  (cytosol)
   Genes: hgi:ABY42_08490 or rub:GBA63_18945 or hni:W911_11040 or satk:SA2016_1394 or brx:BH708_02845 or bue:BRPE67_BCDS16160 or acry:AC20117_04070 or gps:C427_1952 or mana:MAMMFC1_02834 or krs:EQG70_00930 or mea:Mex_1p2883 or mip:AXH82_13020 or aaxa:NCTC10138_00241

48. Gtp Diphosphokinase (rxn33193_c), EC 2.7.6.5
   ATP + GTP ⇌ Guanosine 5'-triphosphate,3'-diphosphate + AMP + 2 H+  (cytosol)
   Genes: acry:AC20117_19240 or lyd:D7I47_04580

49. Guanosine-5'-Triphosphate,3'-Diphosphate Pyrophosphatase (rxn33412_c), EC 3.6.1.11, 3.6.1.40
   H2O + Guanosine 5'-triphosphate,3'-diphosphate → Phosphate + H+ + Guanosine 3',5'-bis(diphosphate)  (cytosol)
   Genes: acry:AC20117_13780 or mlu:Mlut_18070 or cig:E7741_11400

50. Guanosine-3',5'-bis(diphosphate) 3'-pyrophosphohydrolase (rxn33062_c), EC 3.1.7.2
   Guanosine 3',5'-bis(diphosphate) + H2O → PPi + GDP  (cytosol)
   Genes: acry:AC20117_19240

51. Sulfate Adenylyltransferase (rxn33490_c), EC 2.7.7.4
   PPi + APS → ATP + Sulfate  (cytosol)
   Genes: ndk:I601_1780 or bja:bll1475 or pmob:HG718_01310 or xau:Xaut_1400 or star:G3545_22785 or azz:DEW08_13305 or siw:GH266_22315

52. GTP diphosphohydrolase (diphosphate-forming) (rxn33568_c), EC 3.6.1.19, 3.6.1.8
   H2O + GTP → PPi + 2 H+ + GMP  (cytosol)
   Genes: arth:C3B78_12430 or hni:W911_11040 or satk:SA2016_1394 or gct:GC56T3_0826

53. ATP Pyrophosphatase (rxn33891_c), EC 3.6.1.8
   H2O + ATP → PPi + AMP + 2 H+  (cytosol)
   Genes: hni:W911_11040 or satk:SA2016_1394

54. Allantoinase (rxn19141_c), EC 3.5.2.5
   (S)-(+)-allantoin + H2O → Allantoate + H+  (cytosol)
   Genes: brr:C1N80_00890 or phz:CHX26_06100

55. Allantoate deiminase (rxn33359_c), EC 3.5.3.9
   H2O + 2 H+ + Allantoate ⇌ Ureidoglycine + CO2 + NH3  (cytosol)
   Genes: brr:C1N80_00915

56. 2'-Deoxyguanosine 5'-diphosphate:oxidized-thioredoxin (rxn30429_c), EC 1.17.4.1
   GDP + trdrd ⇌ dGDP + H2O + trdox  (cytosol)
   Genes: mkr:MKOR_38700 or satk:SA2016_2290 or apn:Asphe3_21400 or jpo:G7058_09485

57. Dgmp Phosphotransferase (rxn32939_c), EC 2.7.4.12, 2.7.4.8
   ATP + H+ + dGMP ⇌ ADP + dGDP  (cytosol)
   Genes: aac:Aaci_0066 or plak:A1s21155_03550 or ari:UM93_04745

58. Dgdp Phosphotransferase (rxn33383_c), EC 2.7.4.6
   ATP + dGDP ⇌ ADP + dGTP  (cytosol)
   Genes: glu:F0M17_09190

59. 2'-Deoxyguanosine 5'-triphosphate diphosphohydrolase (rxn32974_c), EC 3.6.1.-, 3.6.1.19
   dGTP + H2O → dGMP + PPi + 2 H+  (cytosol)
   Genes: arth:C3B78_12430 or gct:GC56T3_0826

60. 2'-Deoxyguanosine 5'-monophosphate phosphohydrolase (rxn32378_c), EC 3.1.3.5
   H2O + dGMP → Phosphate + Deoxyguanosine  (cytosol)
   Genes: ido:I598_2022 or cbar:PATL70BA_2717 or vne:CFK40_00060 or bana:BARAN1_0251 or saal:L336_0365

61. dATP:pyruvate O2-phosphotransferase (rxn35430_c), EC 2.7.1.40
   Phosphoenolpyruvate + H+ + dGDP ⇌ Pyruvate + dGTP  (cytosol)
   Genes: cig:E7741_08105

62. GTP:pyruvate 2-O-phosphotransferase (rxn35442_c), EC 2.7.1.40
   GDP + Phosphoenolpyruvate + H+ ⇌ Pyruvate + GTP  (cytosol)
   Genes: cig:E7741_08105

63. dATP:pyruvate 2-O-phosphotransferase (rxn35439_c), EC 2.7.1.40
   Phosphoenolpyruvate + H+ + dADP ⇌ Pyruvate + dATP  (cytosol)
   Genes: cig:E7741_08105

64. Dadp Phosphotransferase (rxn31847_c), EC 2.7.4.6
   ATP + dADP ⇌ dATP + ADP  (cytosol)
   Genes: glu:F0M17_09190

65. 2'-Deoxyadenosine 5'-diphosphate:oxidized-thioredoxin (rxn30428_c), EC 1.17.4.1
   ADP + trdrd ⇌ dADP + H2O + trdox  (cytosol)
   Genes: mkr:MKOR_38700 or satk:SA2016_2290 or apn:Asphe3_21400 or jpo:G7058_09485

66. Atp:Damp Phosphotransferase (rxn32473_c), EC 2.7.4.11, 2.7.4.3
   ATP + H+ + dAMP ⇌ ADP + dADP  (cytosol)
   Genes: kpl:KPaMU14_09815

67. Adenylylsulfate Kinase (rxn27688_c), EC 2.7.1.25
   ATP + APS ⇌ 3-phosphoadenylylsulfate + ADP + H+  (cytosol)
   Genes: bja:bll1475 or pmob:HG718_01310 or xau:Xaut_1400 or star:G3545_22785 or azz:DEW08_13305 or siw:GH266_22315

68. ATP:IDP phosphotransferase (rxn33573_c), EC 2.7.4.6
   ATP + IDP ⇌ ADP + ITP  (cytosol)
   Genes: glu:F0M17_09190

69. Inosine 5'-triphosphate pyrophosphohydrolase (rxn32148_c), EC 3.6.1.-, 3.6.1.19, 3.6.1.8
   H2O + ITP → IMP + PPi + 2 H+  (cytosol)
   Genes: arth:C3B78_12430 or hni:W911_11040 or satk:SA2016_1394 or gct:GC56T3_0826

70. ATP:ADP phosphatransferase (rxn14393_c)
   →
   Genes: glu:F0M17_09190 Closed in the default model.

71. Gdp Phosphotransferase (rxn33024_c), EC 2.7.4.6
   ATP + GDP ⇌ ADP + GTP  (cytosol)
   Genes: glu:F0M17_09190

72. Atp:Didp Phosphotransferase (rxn02517_c), EC 2.7.4.6
   dIDP + ATP ⇌ dITP + ADP  (cytosol)
   Genes: glu:F0M17_09190

73. 2'-Deoxyinosine-5'-triphosphate pyrophosphohydrolase (rxn02518_c), EC 3.6.1.-, 3.6.1.19
   dITP + H2O → dIMP + PPi + 2 H+  (cytosol)
   Genes: arth:C3B78_12430 or gct:GC56T3_0826

74. 5'-Nucleotidase (rxn31973_c), EC 3.1.3.5
   H2O + AMP → Phosphate + Adenosine  (cytosol)
   Genes: ido:I598_2022 or cbar:PATL70BA_2717 or vne:CFK40_00060 or bana:BARAN1_0251 or saal:L336_0365

75. 2'-Deoxyadenosine 5'-monophosphate phosphohydrolase (rxn33474_c), EC 3.1.3.5
   dAMP + H2O → Phosphate + Deoxyadenosine  (cytosol)
   Genes: ido:I598_2022 or cbar:PATL70BA_2717 or vne:CFK40_00060 or bana:BARAN1_0251 or saal:L336_0365

76. 5-carboxyamino-1-(5-phospho-D-ribosyl)imidazole carboxymutase (rxn05115_c), EC 5.4.99.18
   5'-Phosphoribosyl-4-carboxy-5-aminoimidazole → H+ + 5-phosphoribosyl-5-carboxyaminoimidazole  (cytosol)
   Genes: asla:NCTC11923_02587

77. P1,P4-Bis(5'-nucleosyl)-tetraphosphate nucleotidohydrolase (rxn02020_c), EC 3.6.1.17
   XppppX + H2O → H+ + XMP + XTP  (cytosol)
   Genes: rch:RUM_04020 or tth:TT_C1859

78. XTP pyrophosphohydrolase (rxn01962_c), EC 3.6.1.-, 3.6.1.19, 3.6.1.66
   XTP + H2O → XMP + PPi + 2 H+  (cytosol)
   Genes: arth:C3B78_12430 or gct:GC56T3_0826

79. Bis(5'-Nucleosyl)-Tetraphosphatase (Asymmetrical) (rxn32324_c), EC 3.6.1.17
   GppppG + H2O → GTP + H+ + GMP  (cytosol)
   Genes: rch:RUM_04020 or tth:TT_C1859

80. Phosphoribosylaminoimidazole-Succinocarboxamide Synthetase (rxn37546_c), EC 6.3.2.6
   ATP + L-Aspartate + 5'-Phosphoribosyl-4-carboxy-5-aminoimidazole → ADP + Phosphate + 2 H+ + SAICAR  (cytosol)
   Genes: pra:PALO_01055

81. 2',3'-Cyclic GMP 3'-nucleotidohydrolase (rxn19339_c), EC 3.1.4.16
   2',3'-Cyclic GMP + H2O ⇌ Gp + H+  (cytosol)
   Genes: cbar:PATL70BA_2717 or vne:CFK40_00060

82. 3'-nucleotidase (GMP) (rxn17765_c), EC 3.1.3.6
   H2O + Gp → Phosphate + Guanosine  (cytosol)
   Genes: cbar:PATL70BA_2717 or vne:CFK40_00060

83. 2',3'-Cyclic AMP 3'-nucleotidohydrolase (rxn19338_c), EC 3.1.4.16
   2',3'-Cyclic AMP + H2O ⇌ 3'-AMP + H+  (cytosol)
   Genes: cbar:PATL70BA_2717 or vne:CFK40_00060

84. 3'-Adenosine monophosphate phosphohydrolase (rxn17763_c), EC 3.1.3.6
   H2O + 3'-AMP → Phosphate + Adenosine  (cytosol)
   Genes: cbar:PATL70BA_2717 or vne:CFK40_00060

85. Adp-Ribose Pyrophosphatase (rxn28560_c), EC 3.6.1.-, 3.6.1.13, 3.6.1.21
   ADPribose + H2O → AMP + 2 H+ + ribose-5-phosphate  (cytosol)
   Genes: tjr:TherJR_1336

86. Glutamine Ribosylpyrophosphate 5-Phosphate Amidotransferase (rxn28100_c), EC 2.4.2.14
   H2O + L-Glutamine + PRPP → PPi + L-Glutamate + H+ + 5-Phosphoribosylamine  (cytosol)
   Genes: pue:FV140_18515

87. Phosphoribosylglycinamide Synthetase (rxn27916_c), EC 6.3.4.13
   Glycine + 5-Phosphoribosylamine + ATP → GAR + ADP + Phosphate + H+  (cytosol)
   Genes: sanw:G7063_13690

88. Adenylokinase (rxn27685_c), EC 2.7.4.3
   ATP + AMP + H+ ⇌ 2 ADP  (cytosol)
   Genes: kpl:KPaMU14_09815